A KEGG organism pathway
Organism: Candidatus Nitrosotenuis chungbukensis (Prokaryotes > Archaea > Nitrososphaerota > Nitrosotenuis)
The steps and any description are KEGG's general ones. This genome's genes are matched to them by orthology.

[Reactions]
* Ammonia => Hydroxylamine. Ammonia + Oxygen + Ubiquinol <=> Hydroxylamine + H2O + Ubiquinone (R00148, EC 1.14.99.39). Catalysed by methane/ammonia monooxygenase subunit B: QVH35_01020; methane/ammonia monooxygenase subunit C: QVH35_01015.
* Nitrite => Nitric oxide. Nitric oxide + H2O + Ferricytochrome c <=> Nitrite + Ferrocytochrome c + H+ (R00783, EC 1.7.2.1). Catalysed by nitrite reductase (NO-forming): QVH35_11490.
* Nitrite => Nitric oxide. Nitric oxide + H2O + Oxidized azurin <=> Nitrite + Reduced azurin + H+ (R00785, EC 1.7.2.1). Catalysed by nitrite reductase (NO-forming): QVH35_11490.

This pathway is Nitrogen cycle - Candidatus Nitrosotenuis chungbukensis.
KEGG pathway nck01310
Class: Pathway map
